phosphopantothenate biosynthesis III (archaebacteria) in an organism or community that the file does not name
Subsystem of R_gnavus (DriesClose/Validation-PaRMMoSaHN), a genome-scale metabolic model of an organism or community that the file does not name. It holds 3 reactions and 2 genes.

1. 2-dehydropantoate formaldehyde-lyase (3-methyl-2-oxobutanoate-forming) (rxn00905_c0), EC 2.1.2.11
   Formaldehyde + 3-Methyl-2-oxobutanoate → 2-Dehydropantoate  (cytosol)
   Genes: BPNJPA_13015

2. 5,10-Methylenetetrahydrofolate:3-methyl-2-oxobutanoate hydroxymethyltransferase (rxn00912_c0), EC 2.1.2.11
   H2O + 5-10-Methylenetetrahydrofolate + 3-Methyl-2-oxobutanoate ⇌ Tetrahydrofolate + 2-Dehydropantoate  (cytosol)
   Genes: BPNJPA_13015

3. (R)-4-phosphopantoate:beta-alanine ligase (AMP-forming) (rxn16218_c0), EC 6.3.2.36
   ATP + beta-Alanine + (2R)-2-hydroxy-3,3-dimethyl-4-(phosphonatooxy)butanoate → PPi + 2 H+ + AMP + 4-phosphopantothenate  (cytosol)
   Genes: BPNJPA_13020